Murein Recycling in an organism or community that the file does not name
Subsystem of SRR9220019.asm1 (Gibbons-Lab/2021_microbiome_course_data), a genome-scale metabolic model of an organism or community that the file does not name. It holds 38 reactions and 46 genes.
The model file names no subsystems; reactions are grouped by the subsystem or pathway that their identifiers have in BiGG, VMH, KEGG or MetaCyc, so a group may be only a fragment of its pathway.

1. D-alanine-D-alanine dipeptidase (ALAALAD), EC 3.4.13.22
   D-Alanyl-D-alanine + H2O → 2 D-Alanine  (cytosol)
   Genes: k141_113_115 or k141_17_6

2. Murein D,D-endopeptidase (murein3px4p) (periplasm) (MDDEP2pp)
   H2O + Two disacharide linked murein units, tripeptide crosslinked tetrapeptide (A2pm->D-ala) (middle of chain) → Two linked disacharide tetrapeptide and tripeptide murein units (uncrosslinked, middle of chain)  (periplasm)
   Genes: k141_112_86 or k141_113_121 or k141_37_112 or k141_37_314 or k141_75_78 or k141_95_117 or k141_95_76

3. Murein lytic transglycosylase (murein4p3p) (periplasm) (MLTGY2pp)
   Two linked disacharide tetrapeptide and tripeptide murein units (uncrosslinked, middle of chain) → N-Acetyl-D-glucosamine(anhydrous)N-Acetylmuramyl-tripeptide + N-Acetyl-D-glucosamine(anhydrous)N-Acetylmuramyl-tetrapeptide  (periplasm)
   Genes: k141_102_28 or k141_27_23 or k141_29_334 or k141_54_53 or k141_76_183 or k141_76_355 or k141_76_470 or k141_84_19

4. N-Acetyl-D-glucosamine(anhydrous)N-Acetylmuramyl-tripeptide amidase (periplasm) (AGM3PApp)
   N-Acetyl-D-glucosamine(anhydrous)N-Acetylmuramyl-tripeptide + H2O → L-alanine-D-glutamate-meso-2,6-diaminoheptanedioate + N-Acetyl-D-glucosamine(anhydrous)N-Acetylmuramic acid  (periplasm)
   Genes: k141_26_16 or k141_29_198 or k141_48_163 or k141_76_354

5. Tripeptide (LalaDgluMdap) transport via ABC system (periplasm) (3PEPTabcpp)
   L-alanine-D-glutamate-meso-2,6-diaminoheptanedioate [periplasm] + ATP [cytosol] + H2O [cytosol] → L-alanine-D-glutamate-meso-2,6-diaminoheptanedioate [cytosol] + ADP [cytosol] + H+ [cytosol] + Phosphate [cytosol]
   Genes: k141_95_71 or k141_95_72 or k141_95_73 or k141_95_74 or (k141_95_71 and k141_95_72 and k141_95_73 and k141_95_74) or (k141_27_156 and k141_27_79 and k141_27_80 and k141_27_81 and k141_27_82) or (k141_27_78 and k141_27_79 and k141_27_80 and k141_27_81 and k141_27_82)

6. L-alanyl-gamma-D-glutamyl-meso-diaminopimelate hydrolase (LADGMDH)
   L-alanine-D-glutamate-meso-2,6-diaminoheptanedioate + H2O → Meso-2,6-Diaminoheptanedioate + L-alanine-D-glutamate  (cytosol)
   Genes: k141_27_152

7. L-alanyl-gamma-glutamate epimerase (ALAGLUE), EC 5.1.1.20
   L-alanine-D-glutamate ⇌ L-alanine-L-glutamate  (cytosol)
   Genes: k141_27_151

8. L-alanyl-gamma-L-glutamate peptidase (LALGP), EC 3.4.13.18
   L-alanine-L-glutamate + H2O → L-Alanine + L-Glutamate  (cytosol)
   Genes: k141_116_12 or k141_40_123 or k141_49_65

9. UDP-N-acetylmuramate:L-alanyl-gamma-D-glutamyl-meso-diaminopimelate ligase (UM3PL)
   L-alanine-D-glutamate-meso-2,6-diaminoheptanedioate + ATP + UDP-N-acetylmuramate → ADP + H+ + Phosphate + UDP-N-acetylmuramoyl-L-alanyl-D-gamma-glutamyl-meso-2,6-diaminopimelate  (cytosol)
   Genes: k141_107_29

10. GlcNAc-anhMurNAc transport in via proton symport (periplasm) (AGMt2pp)
   N-Acetyl-D-glucosamine(anhydrous)N-Acetylmuramic acid [periplasm] + H+ [periplasm] → N-Acetyl-D-glucosamine(anhydrous)N-Acetylmuramic acid [cytosol] + H+ [cytosol]
   Genes: k141_113_61

11. N-Acetyl-D-glucosamine(anhydrous)N-Acetylmuramyl beta -1,4-N-acetylglucosaminidase (AGMH)
   N-Acetyl-D-glucosamine(anhydrous)N-Acetylmuramic acid + H2O → N-Acetyl-D-glucosamine + 1,6-anhydrous-N-Acetylmuramate  (cytosol)
   Genes: k141_113_94 or k141_54_43

12. N-acetylglucosamine kinase (ACGAMK), EC 2.7.1.59
   N-Acetyl-D-glucosamine + ATP → N-Acetyl-D-glucosamine 6-phosphate + ADP + H+  (cytosol)
   Genes: k141_54_31

13. 1,6-anhydrous-N-Acetylmuramate kinase (ANHMK)
   1,6-anhydrous-N-Acetylmuramate + ATP + H2O → N-acetylmuramate 6-phosphate + ADP + H+  (cytosol)
   Genes: k141_37_329

14. GlcNAc-anhMurNAc tripeptide transport in via proton symport (periplasm) (AGM3Pt2pp)
   N-Acetyl-D-glucosamine(anhydrous)N-Acetylmuramyl-tripeptide [periplasm] + H+ [periplasm] → N-Acetyl-D-glucosamine(anhydrous)N-Acetylmuramyl-tripeptide [cytosol] + H+ [cytosol]
   Genes: k141_113_61

15. N-Acetyl-D-glucosamine(anhydrous)N-Acetylmuramyl-tripeptide amidase (AGM3PA)
   N-Acetyl-D-glucosamine(anhydrous)N-Acetylmuramyl-tripeptide + H2O → L-alanine-D-glutamate-meso-2,6-diaminoheptanedioate + N-Acetyl-D-glucosamine(anhydrous)N-Acetylmuramic acid  (cytosol)
   Genes: k141_76_354 or k141_84_133

16. N-Acetyl-D-glucosamine(anhydrous)N-Acetylmuramyl-tripeptide beta -1,4-N-acetylglucosaminidase (AGM3PH)
   N-Acetyl-D-glucosamine(anhydrous)N-Acetylmuramyl-tripeptide + H2O → N-Acetyl-D-glucosamine + 1,6-anhydrous-N-Acetylmuramyl-tripeptide  (cytosol)
   Genes: k141_113_94 or k141_54_43

17. Anhydrous-N-Acetylmuramyl-tripeptide amidase (AM3PA)
   1,6-anhydrous-N-Acetylmuramyl-tripeptide + H2O → L-alanine-D-glutamate-meso-2,6-diaminoheptanedioate + 1,6-anhydrous-N-Acetylmuramate  (cytosol)
   Genes: k141_76_354 or k141_84_133

18. N-Acetyl-D-glucosamine(anhydrous)N-Acetylmuramyl-tetrapeptide amidase (periplasm) (AGM4PApp)
   N-Acetyl-D-glucosamine(anhydrous)N-Acetylmuramyl-tetrapeptide + H2O → L-alanine-D-glutamate-meso-2,6-diaminoheptanedioate-D-alanine + N-Acetyl-D-glucosamine(anhydrous)N-Acetylmuramic acid  (periplasm)
   Genes: k141_26_16 or k141_29_198 or k141_48_163 or k141_76_354

19. Tetrapeptide L,D-carboxypeptidase (periplasm) (4PCPpp)
   L-alanine-D-glutamate-meso-2,6-diaminoheptanedioate-D-alanine + H2O → L-alanine-D-glutamate-meso-2,6-diaminoheptanedioate + D-Alanine  (periplasm)
   Genes: k141_95_76

20. Tetrapeptide (LalaDgluMdapDala) transport via ABC system (periplasm) (4PEPTabcpp)
   L-alanine-D-glutamate-meso-2,6-diaminoheptanedioate-D-alanine [periplasm] + ATP [cytosol] + H2O [cytosol] → L-alanine-D-glutamate-meso-2,6-diaminoheptanedioate-D-alanine [cytosol] + ADP [cytosol] + H+ [cytosol] + Phosphate [cytosol]
   Genes: k141_95_71 or k141_95_72 or k141_95_73 or k141_95_74 or (k141_27_79 and k141_27_80 and k141_27_81 and k141_27_82) or (k141_95_71 and k141_95_72 and k141_95_73 and k141_95_74) or (k141_27_78 and k141_27_79 and k141_27_80 and k141_27_81 and k141_27_82)

21. Tetrapeptide L,D-carboxypeptidase (4PCP)
   L-alanine-D-glutamate-meso-2,6-diaminoheptanedioate-D-alanine + H2O → L-alanine-D-glutamate-meso-2,6-diaminoheptanedioate + D-Alanine  (cytosol)
   Genes: k141_27_22

22. UDP-N-acetylmuramate:L-alanyl-gamma-D-glutamyl-meso-diaminopimelate-D-alanine ligase (UM4PL)
   L-alanine-D-glutamate-meso-2,6-diaminoheptanedioate-D-alanine + ATP + UDP-N-acetylmuramate → ADP + H+ + Phosphate + UDP-N-acetylmuramoyl-L-alanyl-D-gamma-glutamyl-meso-2,6-diaminopimelate-D-alanine  (cytosol)
   Genes: k141_107_29

23. UDP-N-acetylmuramoyl-L-alanyl-D-gamma-glutamyl-meso-2,6-diaminopimelate-D-alanine L,D-carboxypeptidase (UM4PCP)
   H2O + UDP-N-acetylmuramoyl-L-alanyl-D-gamma-glutamyl-meso-2,6-diaminopimelate-D-alanine → D-Alanine + UDP-N-acetylmuramoyl-L-alanyl-D-gamma-glutamyl-meso-2,6-diaminopimelate  (cytosol)
   Genes: k141_27_22

24. N-Acetyl-D-glucosamine(anhydrous)N-Acetylmuramyl-tetrapeptide L,D-carboxypeptidase (periplasmic) (AGM4PCPpp)
   N-Acetyl-D-glucosamine(anhydrous)N-Acetylmuramyl-tetrapeptide + H2O → D-Alanine + N-Acetyl-D-glucosamine(anhydrous)N-Acetylmuramyl-tripeptide  (periplasm)
   Genes: k141_95_76

25. GlcNAc-anhMurNAc tetrapeptide transport in via proton symport (periplasm) (AGM4Pt2pp)
   N-Acetyl-D-glucosamine(anhydrous)N-Acetylmuramyl-tetrapeptide [periplasm] + H+ [periplasm] → N-Acetyl-D-glucosamine(anhydrous)N-Acetylmuramyl-tetrapeptide [cytosol] + H+ [cytosol]
   Genes: k141_113_61

26. N-Acetyl-D-glucosamine(anhydrous)N-Acetylmuramyl-tetrapeptide amidase (AGM4PA)
   N-Acetyl-D-glucosamine(anhydrous)N-Acetylmuramyl-tetrapeptide + H2O → L-alanine-D-glutamate-meso-2,6-diaminoheptanedioate-D-alanine + N-Acetyl-D-glucosamine(anhydrous)N-Acetylmuramic acid  (cytosol)
   Genes: k141_76_354 or k141_84_133

27. N-Acetyl-D-glucosamine(anhydrous)N-Acetylmuramyl-tetrapeptide L,D-carboxypeptidase (AGM4PCP)
   N-Acetyl-D-glucosamine(anhydrous)N-Acetylmuramyl-tetrapeptide + H2O → D-Alanine + N-Acetyl-D-glucosamine(anhydrous)N-Acetylmuramyl-tripeptide  (cytosol)
   Genes: k141_27_22

28. N-Acetyl-D-glucosamine(anhydrous)N-Acetylmuramyl-tetrapeptide beta -1,4-N-acetylglucosaminidase (AGM4PH)
   N-Acetyl-D-glucosamine(anhydrous)N-Acetylmuramyl-tetrapeptide + H2O → N-Acetyl-D-glucosamine + 1,6-anhydrous-N-Acetylmuramyl-tetrapeptide  (cytosol)
   Genes: k141_113_94 or k141_54_43

29. Anhydrous-N-Acetylmuramyl-tetrapeptide amidase (AM4PA)
   1,6-anhydrous-N-Acetylmuramyl-tetrapeptide + H2O → L-alanine-D-glutamate-meso-2,6-diaminoheptanedioate-D-alanine + 1,6-anhydrous-N-Acetylmuramate  (cytosol)
   Genes: k141_76_354 or k141_84_133

30. Anhydrous-N-Acetylmuramyl-tetrapeptide L,D-carboxypeptidase (AM4PCP)
   1,6-anhydrous-N-Acetylmuramyl-tetrapeptide + H2O → D-Alanine + 1,6-anhydrous-N-Acetylmuramyl-tripeptide  (cytosol)
   Genes: k141_27_22

31. Murein D,D-endopeptidase (murein5px4p) (periplasm) (MDDEP3pp)
   H2O + Two disacharide linked murein units, pentapeptide crosslinked tetrapeptide (A2pm->D-ala) (middle of chain) → Two linked disacharide pentapeptide and tetrapeptide murein units (uncrosslinked, middle of chain)  (periplasm)
   Genes: k141_112_86 or k141_113_121 or k141_37_112 or k141_37_314 or k141_75_78 or k141_95_117 or k141_95_76

32. Murein D,D-endopeptidase (murein4px4px4p) (periplasm) (MDDEP4pp)
   H2O + Three disacharide linked murein units (tetrapeptide crosslinked tetrapeptide (A2pm->D-ala) & tetrapeptide corsslinked tetrapeptide (A2pm->D-ala)) (middle of chain) → Three disacharide linked murein units (tetrapeptide crosslinked tetrapeptide (A2pm->D-ala), one uncrosslinked tetrapaptide) (middle of chain)  (periplasm)
   Genes: k141_112_86 or k141_113_121 or k141_37_112 or k141_37_314 or k141_75_78 or k141_95_117 or k141_95_76

33. Murein lytic transglycosylase (murein4px4p4p) (periplasm) (MLTGY4pp)
   Three disacharide linked murein units (tetrapeptide crosslinked tetrapeptide (A2pm->D-ala), one uncrosslinked tetrapaptide) (middle of chain) → N-Acetyl-D-glucosamine(anhydrous)N-Acetylmuramyl-tetrapeptide + Two disacharide linked murein units, tetrapeptide corsslinked tetrapeptide (A2pm->D-ala) (middle of chain)  (periplasm)
   Genes: k141_102_28 or k141_27_23 or k141_29_334 or k141_54_53 or k141_76_183 or k141_76_355 or k141_76_470 or k141_84_19

34. Murein D,D-endopeptidase (murein4px4p) (periplasm) (MDDEP1pp)
   H2O + Two disacharide linked murein units, tetrapeptide corsslinked tetrapeptide (A2pm->D-ala) (middle of chain) → Two linked disacharide tetrapeptide murein units (uncrosslinked, middle of chain)  (periplasm)
   Genes: k141_112_86 or k141_113_121 or k141_37_112 or k141_37_314 or k141_75_78 or k141_95_117 or k141_95_76

35. Murein lytic transglycosylase (murein4p4p) (periplasm) (MLTGY1pp)
   Two linked disacharide tetrapeptide murein units (uncrosslinked, middle of chain) → 2 N-Acetyl-D-glucosamine(anhydrous)N-Acetylmuramyl-tetrapeptide  (periplasm)
   Genes: k141_102_28 or k141_27_23 or k141_29_334 or k141_54_53 or k141_76_183 or k141_76_355 or k141_76_470 or k141_84_19

36. Murein L,D-endopeptidase (murein3px3p) (periplasm) (MLDEP1pp)
   H2O + Two disacharide linked murein units, tripeptide crosslinked tripeptide (A2pm->A2pm) (middle of chain) → Two linked disacharide tripeptide murein units (uncrosslinked, middle of chain)  (periplasm)
   Genes: k141_29_266 or k141_37_112 or k141_37_205 or k141_75_78

37. Murein lytic transglycosylase (murein3p3p) (periplasm) (MLTGY3pp)
   Two linked disacharide tripeptide murein units (uncrosslinked, middle of chain) → 2 N-Acetyl-D-glucosamine(anhydrous)N-Acetylmuramyl-tripeptide  (periplasm)
   Genes: k141_102_28 or k141_27_23 or k141_29_334 or k141_54_53 or k141_76_183 or k141_76_355 or k141_76_470 or k141_84_19

38. Murein L,D-endopeptidase (murein5px3p) (periplasm) (MLDEP2pp)
   H2O + Two disacharide linked murein units, pentapeptide corsslinked tripeptide (A2pm->A2pm) (middle of chain) → Two linked disacharide pentapeptide and tripeptide murein units (uncrosslinked, middle of chain)  (periplasm)
   Genes: k141_29_266 or k141_37_112 or k141_37_205 or k141_75_78

Genes: k141_95_71, k141_95_72, k141_95_73, k141_95_74, k141_27_156, k141_27_79, k141_27_80, k141_27_81, k141_27_82, k141_27_78, k141_27_22, k141_95_76, k141_54_31, k141_76_354, k141_84_133, k141_26_16, k141_29_198, k141_48_163, k141_113_94, k141_54_43, k141_113_61, k141_113_115, k141_17_6, k141_27_151, k141_37_329, k141_27_152, k141_116_12, k141_40_123, k141_49_65, k141_112_86, k141_113_121, k141_37_112, k141_37_314, k141_75_78, k141_95_117, k141_29_266, k141_37_205, k141_102_28, k141_27_23, k141_29_334, k141_54_53, k141_76_183, k141_76_355, k141_76_470, k141_84_19, k141_107_29